One subsystem of 35814.53 (emmamglass/ProbioticsAndWomensHealth), a genome-scale metabolic model of Bordetella holmesii: 12 reactions and 11 genes.
The model file names no subsystems; reactions are grouped by the subsystem or pathway that their identifiers have in BiGG, VMH, KEGG or MetaCyc, so a group may be only a fragment of its pathway.
Identifiers like bho:D560_1529 are KEGG genes, often of other species, which seem to stand in for this genome's matching genes.

- Phenylcarbinol + Oxidizedferredoxin + H2O <=> Toluol + Reducedferredoxin + O2 + 2 H+ in the cytosol. toluene, ferredoxin:oxygen oxidoreductase (EC 1.14.13.-, 1.14.15.-), encoded by bho:D560_1529 or bho:D560_1527 or bhm:D558_1522 or bhm:D558_1519 or bho:D560_1530.
- NADPH + O2 + H+ + Toluol => m-Cresol + H2O + NADP in the cytosol. Toluene,Nadph:Oxogen Oxidoreductase (3-Hydroxylating) (EC 1.14.13.-), encoded by bho:D560_1529 or bho:D560_1527 or bhm:D558_1522 or bhm:D558_1519 or bho:D560_1530.
- Benzaldehyde + H2O + NAD <=> NADH + 2 H+ + Benzoate in the cytosol. Benzaldehyde:NAD+ oxidoreductase (EC 1.2.1.28, 1.2.1.29), encoded by azl:AZL_c01080.
- 3-Hydroxybenzaldehyde + H2O + NAD <=> 3-Hydroxybenzoate + NADH + 2 H+ in the cytosol. 3-hydroxybenzaldehyde:NAD+ oxidoreductase (EC 1.2.1.28, 1.2.1.64), encoded by azl:AZL_c01080.
- p-Hydroxybenzaldehyde + H2O + NAD <=> 4-Hydroxybenzoate + NADH + 2 H+ in the cytosol. 4-hydroxybenzaldehyde:NAD+ oxidoreductase (EC 1.2.1.28, 1.2.1.64), encoded by azl:AZL_c01080.
- 4-Methylmuconolactone => H+ + 3-Methyl-cis,cis-muconate in the cytosol. 4-Methylmuconolactone lyase (decyclizing) (EC 5.5.1.1, 5.5.1.7), encoded by bho:D560_1118.
- 3-Methyl-cis,cis-muconate + H+ <=> 3-Methylmuconolactone in the cytosol. muconate cycloisomerase (EC 5.5.1.1), encoded by bho:D560_1118.
- 2-Chloro-5-methyl-cis-dienelactone + H2O <=> 2-Chloro-5-methylmaleylacetate + H+ in the cytosol. Dienelactone Hydrolase (EC 3.1.1.45), encoded by bho:D560_2890 or bho:D560_0746.
- NADH + 2-Chloro-5-methylmaleylacetate <=> 5-Methylmaleylacetate + NAD + Cl- in the cytosol. maleylacetate reductase (EC 1.3.1.32), encoded by bho:D560_0365.
- NADH + H+ + 5-Methylmaleylacetate <=> 2-Methyl-3-oxoadipate + NAD in the cytosol. maleylacetate reductase (EC 1.3.1.32), encoded by bho:D560_0365.
- 3-Chloro-2-methylmaleylacetate + H+ => 3-Chloro-2-methyldienelactone + H2O in the cytosol. Dienelactone Hydrolase (EC 3.1.1.45), encoded by bho:D560_2890 or bho:D560_0746.
- 4-Methylcatechol + O2 => 3-Methyl-cis,cis-muconate + 2 H+ in the cytosol. 4-Methylcatechol:oxygen 1,2-oxidoreductase(decyclizing) (EC 1.13.11.1), encoded by bho:D560_1119.

Genes: bho:D560_1529, bho:D560_1527, bhm:D558_1522, bhm:D558_1519, bho:D560_1530, azl:AZL_c01080, bho:D560_1118, bho:D560_2890, bho:D560_0746, bho:D560_1119, bho:D560_0365

Subsystem: Toluene degradation